Gut microbiome atlas model msp_0732: Streptomycin biosynthesis
Organism: Clostridiales bacterium CIM:MAG 442 (metagenomic species pangenome msp_0732)
6 reactions.
The model file names no subsystems; reactions are grouped by the subsystem or pathway that their identifiers have in BiGG, VMH, KEGG or MetaCyc, so a group may be only a fragment of its pathway.

reaction | equation | compartment | EC | gene rule | PMID
ATP:D-glucose 6-phosphotransferase | ATP + D-Glucose -> ADP + D-glucose-6-phosphate | cytosol | 2.7.1.1, 2.7.1.2 | - | -
myo-Inositol:NAD+ 2-oxidoreductase | NADH + H+ + 2-Inosose -> NAD + L-Inositol | cytosol | 1.1.1.18 | - | -
1D-myo-Inositol 3-phosphate phosphahydrolase | H2O + Inositol 3-phosphate -> Phosphate + H+ + L-Inositol | cytosol | 3.1.3.25 | - | -
dTTP:alpha-D-glucose-1-phosphate thymidylyltransferase | Glucose-1-phosphate + TTP <-> PPi + dTDPglucose | cytosol | 2.7.7.24, 2.7.7.33 | - | -
dTDPglucose 4,6-hydro-lyase | dTDPglucose -> H2O + dTDP-4-oxo-6-deoxy-D-glucose | cytosol | 4.2.1.46 | - | -
dTDP-4-dehydro-6-deoxy-D-glucose 3,5-epimerase | dTDP-4-oxo-6-deoxy-D-glucose <-> dTDP-4-oxo-L-rhamnose | cytosol | 5.1.3.13 | - | -